# Cardiolipin Biosynthesis CL(18:1(9Z)/20:4(5Z,8Z,11Z,14Z)/20:5(5Z,8Z,11Z,14Z,17Z)/22:5(4Z,7Z,10Z,13Z,16Z)) (SMP0215681)

Organism: Homo sapiens
Category: Metabolite Pathway / Metabolic

## Summary
Cardiolipin (CL) is an important component of the inner mitochondrial membrane where it constitutes about 20% of the total lipid composition. It is essential for the optimal function of numerous enzymes that are involved in mitochondrial energy metabolism (Wikipedia). Cardiolipin biosynthesis occurs mainly in the mitochondria, but there also exists an alternative synthesis route for CDP-diacylglycerol that takes place in the endoplasmic reticulum. This second route may supplement this pathway. All membrane-localized enzymes are coloured dark green in the image. First, dihydroxyacetone phosphate (or glycerone phosphate) from glycolysis is used by the cytosolic enzyme glycerol-3-phosphate dehydrogenase [NAD(+)] to synthesize sn-glycerol 3-phosphate. Second, the mitochondrial outer membrane enzyme glycerol-3-phosphate acyltransferase esterifies an acyl-group to the sn-1 position of sn-glycerol 3-phosphate to form 1-acyl-sn-glycerol 3-phosphate (lysophosphatidic acid or LPA). Third, the enzyme 1-acyl-sn-glycerol-3-phosphate acyltransferase converts LPA into phosphatidic acid (PA or 1,2-diacyl-sn-glycerol 3-phosphate) by esterifying an acyl-group to the sn-2 position of the glycerol backbone. PA is then transferred to the inner mitochondrial membrane to continue cardiolipin synthesis. Fourth, magnesium-dependent phosphatidate cytidylyltransferase catalyzes the conversion of PA into CDP-diacylglycerol. Fifth, CDP-diacylglycerol--glycerol-3-phosphate 3-phosphatidyltransferase synthesizes phosphatidylglycerophosphate (PGP). Sixth, phosphatidylglycerophosphatase and protein-tyrosine phosphatase dephosphorylates PGP to form phosphatidylglycerol (PG). Last, cardiolipin synthase catalyzes the synthesis of cardiolipin by transferring a phosphatidyl group from a second CDP-diacylglycerol to PG. It requires a divalent metal cation cofactor.

## Reactions among these elements
1. Dihydroxyacetone phosphate + NADH => Glycerol 3-phosphate + NAD; catalyst: Glycerol-3-phosphate dehydrogenase [NAD(+)], cytoplasmic (GPD1)
2. Oleoyl-CoA + Glycerol 3-phosphate => Coenzyme A + LysoPA(18:1(9Z)/0:0); catalyst: Glycerol-3-phosphate acyltransferase (GPAM), glycerol-3-phosphate acyltransferase
3. LysoPA(18:1(9Z)/0:0) + Arachidonyl-CoA => PA(18:1(9Z)/20:4(5Z,8Z,11Z,14Z)) + Coenzyme A; catalyst: 1-Acyl-sn-glycerol-3-phosphate acyltransferase epsilon (AGPAT5)
4. Cytidine triphosphate + PA(18:1(9Z)/20:4(5Z,8Z,11Z,14Z)) => Pyrophosphate + CDP-DG(18:1(9Z)/20:4(5Z,8Z,11Z,14Z)); catalyst: Phosphatidate cytidylyltransferase 2 (CDS2)
5. CDP-DG(18:1(9Z)/20:4(5Z,8Z,11Z,14Z)) + Glycerol 3-phosphate => PGP(18:1(9Z)/20:4(5Z,8Z,11Z,14Z)) + Cytidine monophosphate; catalyst: CDP-diacylglycerol--glycerol-3-phosphate 3-phosphatidyltransferase, mitochondrial (PGS1)

## Proteins
Glycerol-3-phosphate dehydrogenase [NAD(+)], cytoplasmic (GPD1, P21695); 1-Acyl-sn-glycerol-3-phosphate acyltransferase epsilon (AGPAT5, Q9NUQ2); Phosphatidate cytidylyltransferase 2 (CDS2, O95674); CDP-diacylglycerol--glycerol-3-phosphate 3-phosphatidyltransferase, mitochondrial (PGS1, Q32NB8); Phosphatidylglycerophosphatase and protein-tyrosine phosphatase 1 (PTPMT1, Q8WUK0); Glycerol-3-phosphate acyltransferase

## Genes in the diagram
GPAM

## Metabolites
Arachidonyl-CoA; CDP-DG(18:1(9Z)/20:4(5Z,8Z,11Z,14Z)); Coenzyme A; Cytidine monophosphate; Cytidine triphosphate; Dihydroxyacetone phosphate; Glycerol 3-phosphate; Hydrogen Ion; LysoPA(18:1(9Z)/0:0); NAD; NADH; Oleoyl-CoA; PA(18:1(9Z)/20:4(5Z,8Z,11Z,14Z)); PG(16:0/16:0); PGP(18:1(9Z)/20:4(5Z,8Z,11Z,14Z)); Phosphate; Pyrophosphate; Water

## References
PMID 16678169, PMID 21173190, PMID 22409430, PMID 18238778, PMID 24549054, PMID 7772607, PMID 14702039, PMID 17974005